Model Exported from COBRA Toolbox (ssbio/Treponema_pallidum_Nichols), a genome-scale metabolic model of an organism or community that the file does not name: subsystems with one or two reactions
The model file names no subsystems; reactions are grouped by the subsystem or pathway that their identifiers have in BiGG, VMH, KEGG or MetaCyc, so a group may be only a fragment of its pathway.

ATP biosynthesis
1. ATP phosphohydrolase (H+-transporting), EC 7.1.2.2, 3.6.3.14
   ADP [cytosol] + 4 H+ [extracellular space] + Phosphate [cytosol] → 3 H+ [cytosol] + ATP [cytosol] + H2O [cytosol]

Propanoate metabolism
1. propanoyl-CoA:phosphate propanoyltransferase, EC 2.3.1.-, 2.3.1.222, 2.3.1.8
   Phosphate + Propionyl-CoA → CoA + Propionyl phosphate  (cytosol)
   Genes: TPANIC_RS00460
2. propanoyl-CoA:phosphate propanoyltransferase, EC 2.3.1.-, 2.3.1.222, 2.3.1.8
   CoA + Propionyl phosphate → Phosphate + Propionyl-CoA  (cytosol)
   Genes: TPANIC_RS00460

superpathway of methylglyoxal degradation
1. D-lactate dehydrogenase, EC 1.1.2.4, 1.1.5.-, 1.1.-.-
   D-Lactate + Ubiquinone-8 → Pyruvate + Ubiquinol-8  (cytosol)
   Genes: TPANIC_RS00185

sedoheptulose bisphosphate bypass
1. ATP:Sedoheptulose 7-phosphate 1-phosphotransferase, EC 2.7.1.11
   ATP + Sedoheptulose7-phosphate → H+ + ADP + Sedoheptulose 1,7-bisphosphate  (cytosol)
   Genes: TPANIC_RS00530

pentose phosphate pathway (oxidative branch) I
1. D-glucose-6-phosphate:NADP+ 1-oxidoreductase, EC 1.1.1.363, 1.1.1.49
   NADP + D-glucose-6-phosphate → H+ + NADPH + 6-phospho-D-glucono-1-5-lactone  (cytosol)
   Genes: TPANIC_RS02325

Nitrogen metabolism
1. carbamate hydro-lyase, EC 4.2.1.104, 3.5.1.110
   2 H+ + Carbamate → CO2 + NH3  (cytosol)
2. Ammonia:ferredoxin oxidoreductase, EC 1.7.7.1
   8 H+ + 6 Reducedferredoxin + Nitrite → 2 H2O + NH3 + 6 Oxidizedferredoxin  (cytosol)

Glycine, serine and threonine metabolism
1. 5,10-Methylenetetrahydrofolate:glycine hydroxymethyltransferase, EC 2.1.2.1
   H2O + Glycine + 5-10-Methylenetetrahydrofolate → L-Serine + Tetrahydrofolate  (cytosol)
   Genes: TPANIC_RS05245
2. 5,10-Methylenetetrahydrofolate:glycine hydroxymethyltransferase, EC 2.1.2.1
   L-Serine + Tetrahydrofolate → H2O + Glycine + 5-10-Methylenetetrahydrofolate  (cytosol)
   Genes: TPANIC_RS05245

Selenoamino acid metabolism
1. ATP:L-selenomethione S-adenosyltransferase, EC 2.5.1.6
   ATP + H2O + Selenomethionine → PPi + H+ + Phosphate + Se-Adenosylselenomethionine  (cytosol)
   Genes: TPANIC_RS03935

Folate biosynthesis
1. 2-Amino-4-hydroxy-6-(erythro-1,2,3-trihydroxypropyl) dihydropteridine triphosphate hydrolase, EC 3.5.4.16
   2,5-Diamino-6-(5'-triphosphoryl-3',4'-trihydroxy-2'-oxopentyl)- amino-4-oxopyrimidine → H2O + 7,8-Dihydroneopterin 3'-triphosphate  (cytosol)
   Genes: TPANIC_RS04810
2. 7,8-dihydropteroate:L-glutamate ligase (ADP-forming), EC 6.3.2.12, 6.3.2.17
   ATP + L-Glutamate + Dihydropteroate → H+ + ADP + Phosphate + Dihydrofolate  (cytosol)
   Genes: TPANIC_RS01665

Teichoic acid biosynthesis
1. trans-hexaprenyltranstransferase, EC 2.5.1.-, 2.5.1.30
   Isopentenyldiphosphate + all-trans-Hexaprenyl diphosphate → PPi + H+ + all-trans-Heptaprenyl diphosphate  (cytosol)
   Genes: TPANIC_RS01705

rubber biosynthesis
1. Farnesyl diphosphate:Isopentenyl diphosphate farnesyl cistransferase, EC 2.5.1.-
   Isopentenyldiphosphate + Farnesyldiphosphate → PPi + H+ + trans,trans,cis-Geranylgeranyl diphosphate  (cytosol)
   Genes: TPANIC_RS02975

heterolactic fermentation
1. rxn11040, EC 1.1.1.343, 1.1.1.44
   NAD + 6-Phospho-D-gluconate → NADH + CO2 + D-Ribulose5-phosphate  (cytosol)
   Genes: TPANIC_RS01625

Vitamin B6 metabolism
1. ATP:pyridoxal 5'-phosphotransferase, EC 2.7.1.35
   ATP + Pyridoxal → H+ + ADP + Pyridoxal phosphate  (cytosol)
   Genes: TPANIC_RS00580
2. ATP:pyridoxal 5'-phosphotransferase, EC 2.7.1.35
   ATP + PM → H+ + ADP + Pyridoxamine phosphate  (cytosol)
   Genes: TPANIC_RS00580

Thiamine metabolism
1. ATP:thiamine diphosphotransferase, EC 2.7.6.2
   ATP + Thiamin → H+ + AMP + TPP  (cytosol)
   Genes: TPANIC_RS02535
2. 1-Deoxy-D-xylulose-5-phosphate pyruvate-lyase (carboxylating), EC 2.2.1.7
   H+ + Pyruvate + Glyceraldehyde3-phosphate → CO2 + 1-deoxy-D-xylulose5-phosphate  (cytosol)
   Genes: TPANIC_RS04075

Butanoate metabolism
1. Acetoacetate:CoA ligase (AMP-forming), EC 6.2.1.16
   ATP + CoA + Acetoacetate → PPi + H+ + AMP + Acetoacetyl-CoA  (cytosol)
   Genes: TPANIC_RS00735

Valine, leucine and isoleucine biosynthesis
1. 2-Oxo-4-methyl-3-carboxypentanoate decarboxylation
   H+ + 2-isopropyl-3-oxosuccinate → CO2 + 4MOP  (cytosol)

Tryptophan metabolism
1. rxn02989
   2-Amino-3-carboxymuconate semialdehyde → H2O + Quinolinate  (cytosol)

ophiobolin F biosynthesis
1. geranylgeranyl-diphosphate:isopentenyl-diphosphate transtransferase, EC 2.5.1.81
   Isopentenyldiphosphate + Geranylgeranyl diphosphate → PPi + H+ + pendp  (cytosol)
   Genes: TPANIC_RS01705

Sulfur metabolism
1. adenosine 3',5'-bisphosphate,sulfite:oxidized-thioredoxin oxidoreductase (3'-phosphoadenosine-5'-phosphosulfate -forming), EC 1.8.4.8
   trdrd + 3-phosphoadenylylsulfate → H+ + trdox + Adenosine 3-5-bisphosphate + Sulfite  (cytosol)
   Genes: TPANIC_RS04520

long-chain fatty acid activation
1. acyl-coenzyme A ligase, EC 6.2.1.3
   ATP + CoA + ocdca → PPi + H+ + AMP + strcoa  (cytosol)
   Genes: TPANIC_RS00735
2. acyl-coenzyme A ligase, EC 6.2.1.3
   ATP + CoA + Myristic acid → PPi + H+ + AMP + Myristoyl-CoA  (cytosol)
   Genes: TPANIC_RS00735

Nucleotide Metabolism
1. adenylate kinase (Inorganic triphosphate)
   PPi + ADP → AMP + Triphosphate  (cytosol)
   Genes: TPANIC_RS02940
2. adenylate kinase (Inorganic triphosphate)
   AMP + Triphosphate → PPi + ADP  (cytosol)
   Genes: TPANIC_RS02940

9-decynoate biosynthesis
1. acyl-[acyl-carrier-protein] synthetase  (n-C10:0), EC 6.2.1.20
   ATP + ACP + Decanoate → PPi + H+ + AMP + Decanoyl-ACP  (cytosol)
   Genes: TPANIC_RS04000

Fatty acid activation
1. fatty-acid--CoA ligase (octadecenoate)
   ATP + CoA + octadecenoate → PPi + AMP + Octadecenoyl-CoA  (cytosol)
   Genes: TPANIC_RS00735

Nucleotide Salvage Pathway
1. Nucleoside triphosphate pyrophosphorylase (dttp), EC 3.6.1.-
   H2O + TTP → PPi + 2 H+ + dTMP  (cytosol)
   Genes: TPANIC_RS03860

Phenylalanine metabolism
1. L-Phenylalanine:2-oxoglutarate aminotransferase, EC 2.6.1.58, 2.6.1.5, 2.6.1.9, 2.6.1.1, 2.6.1.57
   L-Phenylalanine + 2-Oxoglutarate → L-Glutamate + Phenylpyruvate  (cytosol)
   Genes: TPANIC_RS01110
2. L-Phenylalanine:2-oxoglutarate aminotransferase, EC 2.6.1.58, 2.6.1.5, 2.6.1.9, 2.6.1.1, 2.6.1.57
   L-Glutamate + Phenylpyruvate → L-Phenylalanine + 2-Oxoglutarate  (cytosol)
   Genes: TPANIC_RS01110

L-lysine degradation VII
1. RXN-8243
   2-Oxo-6-aminocaproate + H2O2 → H2O + CO2 + 5-Aminopentanoate  (cytosol)

methylerythritol phosphate pathway I
1. rxn43581_c0_f, EC 1.17.7.3
   H2O + 1-Hydroxy-2-methyl-2-butenyl 4-diphosphate + Oxidized-flavodoxins → 2 H+ + 2-C-methyl-D-erythritol2-4-cyclodiphosphate + Reduced-flavodoxins  (cytosol)
   Genes: TPANIC_RS02175
2. rxn43581_c0_b, EC 1.17.7.3
   2 H+ + 2-C-methyl-D-erythritol2-4-cyclodiphosphate + Reduced-flavodoxins → H2O + 1-Hydroxy-2-methyl-2-butenyl 4-diphosphate + Oxidized-flavodoxins  (cytosol)
   Genes: TPANIC_RS02175

Transport, Peroxisomal
1. TYRt6, EC 2.A.3.1.-
   H+ [extracellular space] + L-Tyrosine [extracellular space] → H+ [cytosol] + L-Tyrosine [cytosol]
2. TYRt6, EC 2.A.3.1.-
   H+ [cytosol] + L-Tyrosine [cytosol] → H+ [extracellular space] + L-Tyrosine [extracellular space]

iron reduction and absorption
1. Fe2+:NAD+ oxidoreductase, EC 1.16.1.7
   H+ + NAD + 2 Fe2+ → NADH + 2 fe3  (cytosol)
2. Fe2+:NAD+ oxidoreductase, EC 1.16.1.7
   NADH + 2 fe3 → H+ + NAD + 2 Fe2+  (cytosol)

Transport, Outer Membrane Porin
1. GTP transport via diffusion (extracellular to periplasm)
   GTP [extracellular space] → GTP [cytosol]

superpathway of (Kdo)2-lipid A biosynthesis
1. D-arabinose-5-phosphate aldose-ketose-isomerase, EC 5.3.1.13
   D-Ribulose5-phosphate → D-Arabinose5-phosphate  (cytosol)

Membrane Lipid Metabolism
1. 3-hydroxy-myristoyl-ACP synthesis
   NADPH + Dodecanoyl-ACP + Malonyl-acyl-carrierprotein- → ACP + CO2 + NADP + HMA  (cytosol)

Cysteine Metabolism
1. Adenosine 3',5'-bisphosphate 3'-phosphohydrolase, EC 3.1.3.7
   H2O + Adenosine 3-5-bisphosphate → AMP + Phosphate  (cytosol)

Lipid A-core biosynthesis (E. coli K-12)
1. heptosyltransferase I (LPS core synthesis), EC 2.4.-.-
   3 H+ + ADP-L-glycero-D-manno-heptose + kdo2-lipid a → ADP + heptosyl-kdo2-lipidA  (cytosol)
2. heptosyltransferase II (LPS core synthesis), EC 2.-.-.-
   ADP-L-glycero-D-manno-heptose + heptosyl-kdo2-lipidA → ADP + heptosyl-heptosyl-kdo2-lipidA  (cytosol)

superpathway of chorismate metabolism
1. 1,4-dihydroxy-2-naphthoate octaprenyltransferase, EC 2.5.1.74
   1-4-Dihydroxy-2-naphthoate + Farnesylfarnesylgeraniol → PPi + CO2 + 2-Demethylmenaquinol 8  (cytosol)

Cofactor and Prosthetic Group Biosynthesis
1. S-adenosylmethione:2-demethylmenaquinone methyltransferase
   S-Adenosyl-L-methionine + 2-Demethylmenaquinone 8 → H+ + S-Adenosyl-homocysteine + Menaquinone 8  (cytosol)
2. 2C-methyl-D-erythritol 2,4 cyclodiphosphate dehydratase
   H+ + NADH + 2-C-methyl-D-erythritol2-4-cyclodiphosphate → H2O + NAD + 1-Hydroxy-2-methyl-2-butenyl 4-diphosphate  (cytosol)

trehalose biosynthesis I
1. UDPglucose:D-glucose-6-phosphate 1-alpha-D-glucosyltransferase, EC 2.4.1.15
   UDP + Trehalose 6-phosphate → D-glucose-6-phosphate + UDP-glucose  (cytosol)

(aminomethyl)phosphonate degradation
1. diphosphate phosphohydrolase, EC 3.6.1.1
   PPi + H2O → H+ + 2 Phosphate  (cytosol)

Citric Acid Cycle
1. fumarate reductase, EC 1.3.99.1
   Fumarate + 2-Demethylmenaquinol 8 → Succinate + 2-Demethylmenaquinone 8  (cytosol)

Citrate cycle (TCA cycle)
1. Pyruvate carboxylase, EC 6.4.1.1
   ATP + Pyruvate + H2CO3 → H+ + ADP + Phosphate + Oxaloacetate  (cytosol)

Fatty Acid Metabolism
1. fatty acid synthase (n-C16:1)
   4 H+ + 3 NADPH + Malonyl-CoA + O2 + Myristic acid → CoA + 3 H2O + hexadecenoate + CO2 + 3 NADP  (cytosol)
2. Fatty acid oxidation (n-C16:1)
   ATP + 8 CoA + 7 H2O + 7 NAD + hexadecenoate + 6 FAD → PPi + 2 H+ + AMP + 8 Acetyl-CoA + 7 NADH + 6 FADH2  (cytosol)